# Purine metabolism - Synechocystis sp. PCC 6803 PCC-N
KEGG pathway sys00230
Organism: Synechocystis sp. PCC 6803 PCC-N (Prokaryotes > Bacteria > Cyanobacteriota > Synechocystis)
The steps and any description are KEGG's general ones. This genome's genes are matched to them by orthology.
Class: Metabolism > Nucleotide metabolism

## De novo purine biosynthesis, PRPP + glutamine => IMP (module M00048, complete in this genome)
(1) 5-Phospho-alpha-D-ribose 1-diphosphate + L-Glutamine => 5-Phosphoribosylamine. 5-Phosphoribosylamine + Diphosphate + L-Glutamate <=> L-Glutamine + 5-Phospho-alpha-D-ribose 1-diphosphate + H2O (R01072, EC 2.4.2.14). Catalysed by amidophosphoribosyltransferase: purF (SYNPCCN_2166).
(2) 5-Phosphoribosylamine => 5'-Phosphoribosylglycinamide. ATP + 5-Phosphoribosylamine + Glycine <=> ADP + Orthophosphate + 5'-Phosphoribosylglycinamide (R04144, EC 6.3.4.13). Catalysed by phosphoribosylamine---glycine ligase: purD (SYNPCCN_1750).
(3) 5'-Phosphoribosylglycinamide => 5'-Phosphoribosyl-N-formylglycinamide. 10-Formyltetrahydrofolate + 5'-Phosphoribosylglycinamide <=> Tetrahydrofolate + 5'-Phosphoribosyl-N-formylglycinamide (R04325, EC 2.1.2.2). Catalysed by phosphoribosylglycinamide formyltransferase 1: purN (SYNPCCN_2347). Alternatively: Formate + ATP + 5'-Phosphoribosylglycinamide <=> ADP + Orthophosphate + 5'-Phosphoribosyl-N-formylglycinamide (R06974, EC 6.3.1.21). Catalysed by phosphoribosylglycinamide formyltransferase 2: purT (SYNPCCN_1226).
(4) 5'-Phosphoribosyl-N-formylglycinamide => 2-(Formamido)-N1-(5'-phosphoribosyl)acetamidine. ATP + 5'-Phosphoribosyl-N-formylglycinamide + L-Glutamine + H2O <=> ADP + Orthophosphate + 2-(Formamido)-N1-(5'-phosphoribosyl)acetamidine + L-Glutamate (R04463, EC 6.3.5.3). Catalysed by phosphoribosylformylglycinamidine synthase subunit PurS: slr0519 (SYNPCCN_2634); phosphoribosylformylglycinamidine synthase subunit PurQ / glutaminase: purL (SYNPCCN_2635); phosphoribosylformylglycinamidine synthase subunit PurL: purL (SYNPCCN_0068).
(5) 2-(Formamido)-N1-(5'-phosphoribosyl)acetamidine => Aminoimidazole ribotide. ATP + 2-(Formamido)-N1-(5'-phosphoribosyl)acetamidine <=> ADP + Orthophosphate + Aminoimidazole ribotide (R04208, EC 6.3.3.1). Catalysed by phosphoribosylformylglycinamidine cyclo-ligase: purM (SYNPCCN_2557).
(6) Aminoimidazole ribotide => 5-Carboxyamino-1-(5-phospho-D-ribosyl)imidazole. ATP + Aminoimidazole ribotide + HCO3- <=> ADP + Orthophosphate + 5-Carboxyamino-1-(5-phospho-D-ribosyl)imidazole (R07404, EC 6.3.4.18). Catalysed by 5-(carboxyamino)imidazole ribonucleotide synthase: purK (SYNPCCN_3136).
(7) 5-Carboxyamino-1-(5-phospho-D-ribosyl)imidazole <=> 1-(5-Phospho-D-ribosyl)-5-amino-4-imidazolecarboxylate (R07405, EC 5.4.99.18). Catalysed by 5-(carboxyamino)imidazole ribonucleotide mutase: purE (SYNPCCN_2883).
(8) 1-(5-Phospho-D-ribosyl)-5-amino-4-imidazolecarboxylate <=> 1-(5'-Phosphoribosyl)-5-amino-4-(N-succinocarboxamide)-imidazole. ATP + 1-(5-Phospho-D-ribosyl)-5-amino-4-imidazolecarboxylate + L-Aspartate <=> ADP + Orthophosphate + 1-(5'-Phosphoribosyl)-5-amino-4-(N-succinocarboxamide)-imidazole (R04591, EC 6.3.2.6). Catalysed by phosphoribosylaminoimidazole-succinocarboxamide synthase: purC (SYNPCCN_0936).
(9) 1-(5'-Phosphoribosyl)-5-amino-4-(N-succinocarboxamide)-imidazole <=> 1-(5'-Phosphoribosyl)-5-amino-4-imidazolecarboxamide. 1-(5'-Phosphoribosyl)-5-amino-4-(N-succinocarboxamide)-imidazole <=> Fumarate + 1-(5'-Phosphoribosyl)-5-amino-4-imidazolecarboxamide (R04559, EC 4.3.2.2). Catalysed by adenylosuccinate lyase: purB (SYNPCCN_1908).
(10) 1-(5'-Phosphoribosyl)-5-amino-4-imidazolecarboxamide => 1-(5'-Phosphoribosyl)-5-formamido-4-imidazolecarboxamide. 10-Formyltetrahydrofolate + 1-(5'-Phosphoribosyl)-5-amino-4-imidazolecarboxamide <=> Tetrahydrofolate + 1-(5'-Phosphoribosyl)-5-formamido-4-imidazolecarboxamide (R04560, EC 2.1.2.3). Catalysed by phosphoribosylaminoimidazolecarboxamide formyltransferase / IMP cyclohydrolase: purH (SYNPCCN_3153).
(11) 1-(5'-Phosphoribosyl)-5-formamido-4-imidazolecarboxamide <=> IMP. IMP + H2O <=> 1-(5'-Phosphoribosyl)-5-formamido-4-imidazolecarboxamide (R01127, EC 3.5.4.10). Catalysed by phosphoribosylaminoimidazolecarboxamide formyltransferase / IMP cyclohydrolase: purH.

## Guanine ribonucleotide biosynthesis, IMP => GDP,GTP (module M00050, complete in this genome)
(1) IMP => Xanthosine 5'-phosphate. IMP + NAD+ + H2O <=> Xanthosine 5'-phosphate + NADH + H+ (R01130, EC 1.1.1.205). Catalysed by IMP dehydrogenase: guaB (SYNPCCN_1335).
(2) Xanthosine 5'-phosphate => GMP. ATP + Xanthosine 5'-phosphate + Ammonia <=> AMP + Diphosphate + GMP (R01230, EC 6.3.5.2). Catalysed by GMP synthase (glutamine-hydrolysing): guaA (SYNPCCN_2243). Alternatively: ATP + Xanthosine 5'-phosphate + L-Glutamine + H2O <=> AMP + Diphosphate + GMP + L-Glutamate (R01231, EC 6.3.5.2). Catalysed by GMP synthase (glutamine-hydrolysing): guaA.
(3) GMP <=> GDP. ATP + GMP <=> ADP + GDP (R00332, EC 2.7.4.8). Catalysed by guanylate kinase: gmk (SYNPCCN_0072).
(4) GDP <=> GTP. ATP + GDP <=> ADP + GTP (R00330, EC 2.7.4.6). Catalysed by nucleoside-diphosphate kinase: ndkR (SYNPCCN_2023).

## Adenine ribonucleotide biosynthesis, IMP => ADP,ATP (module M00049, complete in this genome)
(1) IMP => N6-(1,2-Dicarboxyethyl)-AMP. GTP + IMP + L-Aspartate <=> GDP + Orthophosphate + N6-(1,2-Dicarboxyethyl)-AMP (R01135, EC 6.3.4.4). Catalysed by adenylosuccinate synthase: purA (SYNPCCN_0743).
(2) N6-(1,2-Dicarboxyethyl)-AMP => AMP. N6-(1,2-Dicarboxyethyl)-AMP <=> Fumarate + AMP (R01083, EC 4.3.2.2). Catalysed by adenylosuccinate lyase: purB.
(3) AMP <=> ADP. ATP + AMP <=> 2 ADP (R00127, EC 2.7.4.3). Catalysed by adenylate kinase: adk (SYNPCCN_0065), adk (SYNPCCN_0755).
(4) ADP <=> ATP. ATP + NDP <=> ADP + Nucleoside triphosphate (R00331, EC 2.7.4.6). Catalysed by nucleoside-diphosphate kinase: ndkR.

## Deoxyribonucleotide biosynthesis, ADP/GDP/CDP/UDP => dATP/dGTP/dCTP/dUTP (module M00053, complete in this genome)
(1) ADP => dADP. dADP + Thioredoxin disulfide + H2O <=> Thioredoxin + ADP (R02017, EC 1.17.4.1). Catalysed by ribonucleoside-diphosphate reductase alpha chain: nrdA (SYNPCCN_1758); ribonucleoside-diphosphate reductase beta chain: slr0591 (SYNPCCN_3144).
(2) dADP <=> dATP. ATP + dADP <=> ADP + dATP (R01137, EC 2.7.4.6). Catalysed by nucleoside-diphosphate kinase: ndkR.
(3) New starting compound: GDP => dGDP. dGDP + Thioredoxin disulfide + H2O <=> GDP + Thioredoxin (R02019, EC 1.17.4.1). Catalysed by ribonucleoside-diphosphate reductase alpha chain: nrdA; ribonucleoside-diphosphate reductase beta chain: slr0591.
(4) dGDP <=> dGTP. ATP + dGDP <=> ADP + dGTP (R01857, EC 2.7.4.6). Catalysed by nucleoside-diphosphate kinase: ndkR.
(5) New starting compound: CDP => dCDP. dCDP + Thioredoxin disulfide + H2O <=> Thioredoxin + CDP (R02024, EC 1.17.4.1). Catalysed by ribonucleoside-diphosphate reductase alpha chain: nrdA; ribonucleoside-diphosphate reductase beta chain: slr0591.
(6) dCDP => dCTP. ATP + dCDP <=> ADP + dCTP (R02326, EC 2.7.4.6). Catalysed by nucleoside-diphosphate kinase: ndkR.
(7) New starting compound: UDP => dUDP. dUDP + Thioredoxin disulfide + H2O <=> Thioredoxin + UDP (R02018, EC 1.17.4.1). Catalysed by ribonucleoside-diphosphate reductase alpha chain: nrdA; ribonucleoside-diphosphate reductase beta chain: slr0591.
(8) dUDP => dUTP. ATP + dUDP <=> ADP + dUTP (R02331, EC 2.7.4.6). Catalysed by nucleoside-diphosphate kinase: ndkR.

## Adenine ribonucleotide degradation, AMP => Urate (module M00958, partly present)
(1) AMP => IMP. Reaction R00181. No gene is listed for this step.
(2) IMP => Inosine. IMP + H2O <=> Inosine + Orthophosphate (R01126, EC 3.1.3.5). Catalysed by 5'/3'-nucleotidase: surE (SYNPCCN_0905), surE (SYNPCCN_3120); 5'-nucleotidase / UDP-sugar diphosphatase: slr0306 (SYNPCCN_2708).
(3) From the substrate of step 1: AMP => Adenosine. AMP + H2O <=> Adenosine + Orthophosphate (R00183, EC 3.1.3.5). Catalysed by 5'/3'-nucleotidase: surE; 5'-nucleotidase / UDP-sugar diphosphatase: slr0306.
(4) Adenosine => Inosine. Adenosine + H2O <=> Inosine + Ammonia (R01560, EC 3.5.4.4). Catalysed by purine-nucleoside/S-methyl-5'-thioadenosine phosphorylase / adenosine deaminase: slr1573 (SYNPCCN_3008).
(5) Inosine <=> Hypoxanthine. Inosine + Orthophosphate <=> Hypoxanthine + alpha-D-Ribose 1-phosphate (R01863, EC 2.4.2.1). Catalysed by purine-nucleoside/S-methyl-5'-thioadenosine phosphorylase / adenosine deaminase: slr1573.
(6) Hypoxanthine => Xanthine. Reaction R01768 or R01769. No gene is listed for this step.
(7) Xanthine => Urate. Reaction R02103 or R02107. No gene is listed for this step.

## Guanine ribonucleotide degradation, GMP => Urate (module M00959, partly present)
(1) GMP => Guanosine. GMP + H2O <=> Guanosine + Orthophosphate (R01227, EC 3.1.3.5). Catalysed by 5'/3'-nucleotidase: surE; 5'-nucleotidase / UDP-sugar diphosphatase: slr0306.
(2) Guanosine <=> Guanine. Guanosine + Orthophosphate <=> Guanine + alpha-D-Ribose 1-phosphate (R02147, EC 2.4.2.1). Catalysed by purine-nucleoside/S-methyl-5'-thioadenosine phosphorylase / adenosine deaminase: slr1573.
(3) Guanine => Xanthine. Guanine + H2O <=> Xanthine + Ammonia (R01676, EC 3.5.4.3). Catalysed by guanine deaminase: sll0051 (SYNPCCN_2335).
(4) Xanthine => Urate. Reaction R02103 or R02107. No gene is listed for this step.

## Further reactions
D-Ribose 5-phosphate => 5-Phospho-alpha-D-ribose 1-diphosphate. ATP + D-Ribose 5-phosphate <=> AMP + 5-Phospho-alpha-D-ribose 1-diphosphate (R01049, EC 2.7.6.1). Catalysed by ribose-phosphate pyrophosphokinase: prsA (SYNPCCN_2640).
1-(5'-Phosphoribosyl)-5-amino-4-imidazolecarboxamide <=> 5-Amino-4-imidazolecarboxyamide. 1-(5'-Phosphoribosyl)-5-amino-4-imidazolecarboxamide + Diphosphate <=> 5-Amino-4-imidazolecarboxyamide + 5-Phospho-alpha-D-ribose 1-diphosphate (R04378, EC 2.4.2.7). Catalysed by adenine phosphoribosyltransferase: apt (SYNPCCN_1424).
dAMP <=> dADP. ATP + dAMP <=> ADP + dADP (R01547, EC 2.7.4.3). Catalysed by adenylate kinase: adk.
dAMP <=> Deoxyadenosine. dAMP + H2O <=> Deoxyadenosine + Orthophosphate (R02088, EC 3.1.3.5). Catalysed by 5'/3'-nucleotidase: surE; 5'-nucleotidase / UDP-sugar diphosphatase: slr0306.
AMP <=> Adenine. AMP + Diphosphate <=> Adenine + 5-Phospho-alpha-D-ribose 1-diphosphate (R00190, EC 2.4.2.7). Catalysed by adenine phosphoribosyltransferase: apt.
Adenosine <=> Adenine. Adenosine + Orthophosphate <=> Adenine + alpha-D-Ribose 1-phosphate (R01561, EC 2.4.2.1). Catalysed by purine-nucleoside/S-methyl-5'-thioadenosine phosphorylase / adenosine deaminase: slr1573.
Xanthosine 5'-phosphate => Xanthosine. Xanthosine 5'-phosphate + H2O <=> Xanthosine + Orthophosphate (R02719, EC 3.1.3.5). Catalysed by 5'/3'-nucleotidase: surE; 5'-nucleotidase / UDP-sugar diphosphatase: slr0306.
Urea => HCO3- + Ammonia. Urea + 2 H2O <=> HCO3- + 2 Ammonia (R13420, EC 3.5.1.5). Catalysed by urease subunit alpha: ureC (SYNPCCN_0507); urease subunit beta: ureB (SYNPCCN_1910); urease subunit gamma: ureA (SYNPCCN_1273).
Carbamoyl phosphate => HCO3- + Ammonia. ATP + Ammonia + HCO3- <=> ADP + Carbamoyl phosphate + H2O (R00150, EC 2.7.2.2). Catalysed by carbamate kinase: arcC (SYNPCCN_3145).
ADP => P1,P4-Bis(5'-adenosyl)tetraphosphate. ADP + ATP <=> Orthophosphate + P1,P4-Bis(5'-adenosyl)tetraphosphate (R00126, EC 2.7.7.53). Catalysed by sulfate adenylyltransferase (ADP) / ATP adenylyltransferase: sll0509 (SYNPCCN_2860).
ATP => 3',5'-Cyclic AMP. ATP <=> 3',5'-Cyclic AMP + Diphosphate (R00089, EC 4.6.1.1). Catalysed by adenylate cyclase: sll1161 (SYNPCCN_1249), cyaA (SYNPCCN_1303), cyaA (SYNPCCN_0393), slr0698 (SYNPCCN_2765).
dGTP => dGMP. dGTP + H2O <=> dGMP + Diphosphate (R01855, EC 3.6.1.-). Catalysed by XTP/dITP diphosphohydrolase: slr0402 (SYNPCCN_1959).
dGMP <=> Deoxyguanosine. dGMP + H2O <=> Deoxyguanosine + Orthophosphate (R01968, EC 3.1.3.5). Catalysed by 5'/3'-nucleotidase: surE; 5'-nucleotidase / UDP-sugar diphosphatase: slr0306.
dGMP <=> dGDP. ATP + dGMP <=> ADP + dGDP (R02090, EC 2.7.4.8). Catalysed by guanylate kinase: gmk.
N6-Succino-2-amino-2'-deoxyadenylate => dZMP. N6-Succino-2-amino-2'-deoxyadenylate <=> dZMP + Fumarate (R12851, EC 4.3.2.2). Catalysed by adenylosuccinate lyase: purB.
dZMP => dZDP. dZMP + ATP <=> dZDP + ADP (R12852, EC 2.7.4.8). Catalysed by guanylate kinase: gmk.
dZDP => dZTP. dZDP + ATP <=> dZTP + ADP (R12853, EC 2.7.4.6). Catalysed by nucleoside-diphosphate kinase: ndkR.
dGTP => Deoxyguanosine. dGTP + H2O <=> Deoxyguanosine + Triphosphate (R01856, EC 3.1.5.1). Catalysed by dGTPase: dgt (SYNPCCN_2408).
GTP => Guanosine 3'-diphosphate 5'-triphosphate. ATP + GTP <=> AMP + Guanosine 3'-diphosphate 5'-triphosphate (R00429, EC 2.7.6.5). Catalysed by GTP diphosphokinase / guanosine-3',5'-bis(diphosphate) 3'-diphosphatase: spoT (SYNPCCN_1502).
Guanosine 3'-diphosphate 5'-triphosphate <=> Guanosine 3',5'-bis(diphosphate). Guanosine 3'-diphosphate 5'-triphosphate + H2O <=> Guanosine 3',5'-bis(diphosphate) + Orthophosphate (R03409, EC 3.6.1.11, 3.6.1.40). Catalysed by exopolyphosphatase / guanosine-5'-triphosphate,3'-diphosphate pyrophosphatase: ppx (SYNPCCN_3073).
Guanosine 3',5'-bis(diphosphate) <=> GDP. Guanosine 3',5'-bis(diphosphate) + H2O <=> GDP + Diphosphate (R00336, EC 3.1.7.2). Catalysed by GTP diphosphokinase / guanosine-3',5'-bis(diphosphate) 3'-diphosphatase: spoT.
GTP => 3',5'-Cyclic GMP. GTP <=> 3',5'-Cyclic GMP + Diphosphate (R00434, EC 4.6.1.1). Catalysed by adenylate cyclase: sll1161, cyaA, slr0698.
IDP <=> ITP. ATP + IDP <=> ADP + ITP (R00722, EC 2.7.4.6). Catalysed by nucleoside-diphosphate kinase: ndkR.
ITP => IMP. ITP + H2O <=> IMP + Diphosphate (R00720, EC 3.6.1.66). Catalysed by XTP/dITP diphosphohydrolase: slr0402.
ADP-ribose => D-Ribose 5-phosphate. ADP-ribose + H2O <=> AMP + D-Ribose 5-phosphate (R01054, EC 3.6.1.13, 3.6.1.-). Catalysed by ADP-ribose diphosphatase: sll1054 (SYNPCCN_0070), slr2078 (SYNPCCN_0838).
alpha-D-Ribose 1-phosphate <=> D-Ribose 5-phosphate (R01057, EC 5.4.2.2). Catalysed by phosphoglucomutase: pgm (SYNPCCN_3051).
XTP => Xanthosine 5'-phosphate. XTP + H2O <=> Xanthosine 5'-phosphate + Diphosphate (R02720, EC 3.6.1.66). Catalysed by XTP/dITP diphosphohydrolase: slr0402.
dIDP <=> dITP. ATP + dIDP <=> ADP + dITP (R03530, EC 2.7.4.6). Catalysed by nucleoside-diphosphate kinase: ndkR.
dITP => 2'-Deoxyinosine 5'-phosphate. dITP + H2O <=> 2'-Deoxyinosine 5'-phosphate + Diphosphate (R03531, EC 3.6.1.66). Catalysed by XTP/dITP diphosphohydrolase: slr0402.
3'-AMP => Adenosine. 3'-AMP + H2O <=> Adenosine + Orthophosphate (R01562, EC 3.1.3.6). Catalysed by 5'/3'-nucleotidase: surE.
Guanosine 3'-phosphate => Guanosine. Guanosine 3'-phosphate + H2O <=> Guanosine + Orthophosphate (R02148, EC 3.1.3.6). Catalysed by 5'/3'-nucleotidase: surE.
Sulfate => Adenylyl sulfate. ATP + Sulfate <=> Diphosphate + Adenylyl sulfate (R00529, EC 2.7.7.4). Catalysed by sulfate adenylyltransferase: met3 (SYNPCCN_1759).
Adenylyl sulfate => 3'-Phosphoadenylyl sulfate. ATP + Adenylyl sulfate <=> ADP + 3'-Phosphoadenylyl sulfate (R00509, EC 2.7.1.25). Catalysed by adenylylsulfate kinase: cysC (SYNPCCN_0381).
Adenylyl sulfate => P1,P4-Bis(5'-adenosyl)tetraphosphate. Adenylyl sulfate + ATP <=> Sulfate + P1,P4-Bis(5'-adenosyl)tetraphosphate (R01618, EC 2.7.7.53). Catalysed by sulfate adenylyltransferase (ADP) / ATP adenylyltransferase: sll0509.

## Modules complete in this genome
De novo purine biosynthesis, PRPP + glutamine => IMP (M00048)
Adenine ribonucleotide biosynthesis, IMP => ADP,ATP (M00049)
Guanine ribonucleotide biosynthesis, IMP => GDP,GTP (M00050)
Deoxyribonucleotide biosynthesis, ADP/GDP/CDP/UDP => dATP/dGTP/dCTP/dUTP (M00053)
PRPP biosynthesis, ribose-5P => PRPP (M00005)
